Pathway: Pentose and glucuronate interconversions - Methanosarcina barkeri 227
KEGG pathway mbar00040
Organism: Methanosarcina barkeri 227 (Prokaryotes > Archaea > Methanobacteriota > Methanosarcina)
Projected from a reference pathway through KEGG orthologs, so not all of it need apply to this organism.
Class: Metabolism > Carbohydrate metabolism

Reactions:
UDP-glucose <=> UDP-glucuronate. UDP-glucose + H2O + 2 NAD+ <=> UDP-glucuronate + 2 NADH + 2 H+ (R00286, EC 1.1.1.22). Catalysed by UDPglucose 6-dehydrogenase: MSBR2_3327.
D-Glucose 1-phosphate => UDP-glucose. UTP + D-Glucose 1-phosphate <=> Diphosphate + UDP-glucose (R00289, EC 2.7.7.9). Catalysed by UTP--glucose-1-phosphate uridylyltransferase: MSBR2_3328, MSBR2_0969.
2,5-Dioxopentanoate => 2-Oxoglutarate. 2,5-Dioxopentanoate + NAD+ + H2O <=> 2-Oxoglutarate + NADH + H+ (R11768, EC 1.2.1.-). Catalysed by alpha-ketoglutaric semialdehyde dehydrogenase: MSBR2_1172.
D-Ribulose 1-phosphate <=> Glycerone phosphate + Glycolaldehyde (R12696, EC 4.1.2.17). Catalysed by L-fuculose-phosphate aldolase: MSBR2_2034.
